AGORA2 Salmonella enterica subsp enterica serovar Enteritidis str 20037: Taurine and hypotaurine metabolism
Organism: Salmonella enterica subsp enterica serovar Enteritidis str 20037
3 reactions and 7 genes.

1. 3-Sulfoalanine Carboxy-Lyase (LCYSTCBOXL), EC 4.1.1.15, 4.1.1.29
   L-cysteate(1-) + proton -> Carbon dioxide + Taurine  (cytosol)
   Genes: WP_000978691.1 or WP_001278580.1
   Rhea 25224; KEGG R01682; MetaNetX MNXR101032

2. L-arginine:taurine amidinotransferase (TAUAT)
   L-arginine + Taurine <-> Ornithine + Taurocyamine  (cytosol)
   Genes: SE20037_RS33225 or SE20037_RS40580 or WP_000130175.1 or SE20037_RS29010

3. Hypotaurine:NAD+ Oxidoreductase (r0381)
   Water + Hypotaurine + Nicotinamide adenine dinucleotide <-> proton + Nicotinamide adenine dinucleotide - reduced + Taurine  (cytosol)
   Genes: WP_001677325.1
   MetaNetX MNXR105333